Path2Models BMID000000140467: Glutathione metabolism
Organism: Marinomonas mediterranea (strain ATCC 700492 / JCM 21426 / NBRC 103028 / MMB-1)
19 reactions and 30 genes.
The model assigns no subsystems; reactions are grouped by the KEGG pathway of their KEGG reaction, so a group may be only a fragment of its pathway. Arrows are two-way because the pipeline did not curate directions.

reaction | equation | compartment | EC | gene rule | PMID
D-glucose-6-phosphate:NADP+ 1-oxidoreductase | H(+) + 6-O-phosphono-D-glucono-1,5-lactone + NADPH <-> NADP(+) + beta-D-glucose 6-phosphate(2-) | intracellular | 1.1.1.49 | Marme_1041 or MetaCyc_GCPW_1072_MONOMER | -
6-phospho-D-gluconate:NADP+ 2-oxidoreductase (decarboxylating) | CO(2) + D-ribulose 5-phosphate(2-) + NADPH <-> 6-phosphonatooxy-D-gluconate + NADP(+) | intracellular | 1.1.1.-, 1.1.1.44 | Marme_3305 or MetaCyc_GCPW_3392_MONOMER | -
Isocitrate:NADP+ oxidoreductase (decarboxylating) | CO(2) + 2-oxoglutarate + NADPH <-> NADP(+) + isocitrate(3-) | intracellular | 1.1.1.42 | Marme_1336 | -
glutathione:NADP+ oxidoreductase | H(+) + glutathione disulfide(2-) + NADPH <-> NADP(+) + 2 glutathione | intracellular | 1.6.4.2, 1.8.1.7 | Marme_1934 or MetaCyc_GCPW_1985_MONOMER | -
gamma-L-glutamyl-L-cysteine:glycine ligase (ADP-forming) | H(+) + glutathione + ADP + phosphate <-> glycine + ATP + L-gamma-glutamyl-L-cysteinate(1-) | intracellular | 6.3.2.3 | Marme_4020 or MetaCyc_GCPW_4123_MONOMER | -
L-glutamate:L-cysteine gamma-ligase (ADP-forming) | H(+) + L-gamma-glutamyl-L-cysteinate(1-) + ADP + phosphate <-> ATP + L-cysteine zwitterion + L-glutamate | intracellular | 6.3.2.2 | Marme_0586 or MetaCyc_GCPW_594_MONOMER | -
L-cysteinylglycine dipeptidase | H2O + L-cysteinylglycine <-> glycine + L-cysteine zwitterion | intracellular | 3.4.11.1, 3.4.11.2, 3.4.11.23, 3.4.13.-, 3.4.13.18, 3.4.13.3 | Marme_2053 or Marme_3599 or Marme_1935 or MetaCyc_GCPW_2106_MONOMER | -
R04951 | H2O + R-S-Cysteinylglycine <-> S-alkyl-L-cysteine + glycine | intracellular | 3.4.11.1, 3.4.11.2, 3.4.11.23, 3.4.13.- | Marme_2053 or Marme_3599 or Marme_1935 | -
(5-Glutamyl)-peptide:amino-acid 5-glutamyltransferase | H2O + R-S-Glutathione <-> H(+) + R-S-Cysteinylglycine + L-glutamate | intracellular | 2.3.2.2 | Marme_0158 or Marme_3572 | -
glutathione gamma-glutamylaminopeptidase | H2O + glutathione <-> L-cysteinylglycine + L-glutamate | intracellular | 2.3.2.2, 3.4.11.4, 3.4.19.13 | Marme_0158 or Marme_3572 | -
glutathione:L-amino-acid 5-glutamyltransferase | H(+) + an L-amino acid + glutathione <-> 5-L-glutamyl amino acid + L-cysteinylglycine | intracellular | 2.3.2.2 | Marme_0158 or Marme_3572 or MetaCyc_GCPW_158_MONOMER or MetaCyc_GCPW_3659_MONOMER | -
(5-L-Glutamyl)-L-amino-acid 5-glutamyltransferase (cyclizing) | H(+) + an L-amino acid + 5-oxo-L-prolinate <-> 5-L-glutamyl amino acid | intracellular | 2.3.2.4 | - | -
5-oxo-L-proline amidohydrolase (ATP-hydrolysing) | 2 H2O + ATP + 5-oxo-L-prolinate <-> H(+) + ADP + L-glutamate + phosphate | intracellular | 3.5.2.9 | - | -
RX:glutathione R-transferase | hexyl group + R-S-Glutathione <-> glutathione + RX | intracellular | 2.5.1.18 | Marme_0409 or Marme_0411 or Marme_0828 or Marme_3829 or Marme_3875 or Marme_3879 or Marme_4075 | -
gamma-L-glutamyl-L-cysteinyl-glycine:spermidine ligase (ADP-forming) | H(+) + glutathionylspermidinium(2+) + ADP + phosphate <-> spermidine(3+) + ATP + glutathione | intracellular | 6.3.1.8, 6.3.1.9 | MetaCyc_GCPW_3354_MONOMER | -
S-adenosylmethioninamine:putrescine 3-aminopropyltransferase | H(+) + spermidine(3+) + 5'-S-methyl-5'-thioadenosine <-> putrescine + S-adenosylmethioninaminium | intracellular | 2.5.1.16 | Marme_1483 or MetaCyc_GCPW_1515_MONOMER | -
S-adenosylmethioninamine:spermidine 3-aminopropyltransferase | H(+) + 5'-S-methyl-5'-thioadenosine + spermine(4+) <-> spermidine(3+) + S-adenosylmethioninaminium | intracellular | 2.5.1.16, 2.5.1.22 | Marme_1483 or MetaCyc_GCPW_1515_MONOMER | -
S-adenosylmethioninamine:cadaverine 3-aminopropyltransferase | H(+) + 5'-S-methyl-5'-thioadenosine + aminopropylcadaverine <-> S-adenosylmethioninaminium + cadaverine | intracellular | 2.5.1.16 | Marme_1483 | -
L-ornithine carboxy-lyase (putrescine-forming) | H(+) + L-ornithinium(1+) <-> putrescine + CO(2) | intracellular | 4.1.1.17 | MetaCyc_GCPW_3028_MONOMER | -

Genes: Marme_3305, MetaCyc_GCPW_3392_MONOMER, Marme_1041, MetaCyc_GCPW_1072_MONOMER, Marme_1483, MetaCyc_GCPW_1515_MONOMER, Marme_2053, Marme_3599, Marme_1935, Marme_0158, Marme_3572, Marme_1336, Marme_4020, MetaCyc_GCPW_4123_MONOMER, Marme_0586, MetaCyc_GCPW_594_MONOMER, MetaCyc_GCPW_2106_MONOMER, MetaCyc_GCPW_158_MONOMER, MetaCyc_GCPW_3659_MONOMER, Marme_0409, Marme_0411, Marme_0828, Marme_3829, Marme_3875, Marme_3879, Marme_4075, Marme_1934, MetaCyc_GCPW_1985_MONOMER, MetaCyc_GCPW_3354_MONOMER, MetaCyc_GCPW_3028_MONOMER